One subsystem of iSBO_1134 (pascalaldo/bigg_models_data), a genome-scale metabolic model of an organism or community that the file does not name: 15 reactions and 8 genes.
The model file names no subsystems; reactions are grouped by the subsystem or pathway that their identifiers have in BiGG, VMH, KEGG or MetaCyc, so a group may be only a fragment of its pathway.

reaction | equation | compartment | EC | gene rule | PMID
murein polymerizing transglycosylase | 2 Undecaprenyl-diphospho-N-acetylmuramoyl-(N-acetylglucosamine)-L-ala-D-glu-meso-2,6-diaminopimeloyl-D-ala-D-ala [cytosol] -> 2 H+ [cytosol] + two linked disacharide pentapeptide murein units (uncrosslinked, middle of chain) [periplasm] + 2 Undecaprenyl diphosphate [cytosol] | several | - | (SBO_3383 and SBO_1995) or (SBO_0138 and SBO_1995) or (SBO_1995 and SBO_2543) | -
murein crosslinking transpeptidase 1A:(A2pm->D-ala) (periplasm) | two linked disacharide pentapeptide murein units (uncrosslinked, middle of chain) -> D-Alanine + two disacharide linked murein units, pentapeptide crosslinked tetrapeptide (A2pm->D-ala) (middle of chain) | periplasm | - | SBO_0072 or SBO_0499 or SBO_0138 or SBO_3383 | -
murein D,D-carboxypeptidase (murein5px4p) (periplasm) | H2O + two disacharide linked murein units, pentapeptide crosslinked tetrapeptide (A2pm->D-ala) (middle of chain) -> D-Alanine + two disacharide linked murein units, tetrapeptide corsslinked tetrapeptide (A2pm->D-ala) (middle of chain) | periplasm | 3.4.16.4 | SBO_0496 or SBO_3200 | -
murein L,D-carboxypeptidase (murein5px4p) (periplasm) | H2O + two disacharide linked murein units, pentapeptide crosslinked tetrapeptide (A2pm->D-ala) (middle of chain) -> D-Alanyl-D-alanine + two disacharide linked murein units, tripeptide crosslinked tetrapeptide (A2pm->D-ala) (middle of chain) | periplasm | 3.4.17.13 | - | -
murein crosslinking transpeptidase 1B:(A2pm->A2pm) (periplasm) | two linked disacharide pentapeptide murein units (uncrosslinked, middle of chain) -> D-Alanyl-D-alanine + two disacharide linked murein units, pentapeptide corsslinked tripeptide (A2pm->A2pm) (middle of chain) | periplasm | - | SBO_0138 or SBO_3383 | -
murein L,D-carboxypeptidase (murein5px3p) (periplasm) | H2O + two disacharide linked murein units, pentapeptide corsslinked tripeptide (A2pm->A2pm) (middle of chain) -> D-Alanyl-D-alanine + two disacharide linked murein units, tripeptide crosslinked tripeptide (A2pm->A2pm) (middle of chain) | periplasm | 3.4.17.13 | - | -
murein D,D-carboxypeptidase (murein5p5p) (periplasm) | H2O + two linked disacharide pentapeptide murein units (uncrosslinked, middle of chain) -> D-Alanine + two linked disacharide pentapeptide and tetrapeptide murein units (uncrosslinked, middle of chain) | periplasm | 3.4.16.4 | SBO_0496 or SBO_3200 | -
murein D,D-carboxypeptidase (murein5p4p) (periplasm) | H2O + two linked disacharide pentapeptide and tetrapeptide murein units (uncrosslinked, middle of chain) -> D-Alanine + two linked disacharide tetrapeptide murein units (uncrosslinked, middle of chain) | periplasm | 3.4.16.4 | SBO_0496 or SBO_3200 | -
murein L,D-carboxypeptidase (murein4p4p) (periplasm) | H2O + two linked disacharide tetrapeptide murein units (uncrosslinked, middle of chain) -> D-Alanine + two linked disacharide tetrapeptide and tripeptide murein units (uncrosslinked, middle of chain) | periplasm | 3.4.17.13 | - | -
murein L,D-carboxypeptidase (murein4p3p) (periplasm) | H2O + two linked disacharide tetrapeptide and tripeptide murein units (uncrosslinked, middle of chain) -> D-Alanine + two linked disacharide tripeptide murein units (uncrosslinked, middle of chain) | periplasm | 3.4.17.13 | - | -
murein L,D-carboxypeptidase (murein5p5p) (periplasm) | H2O + two linked disacharide pentapeptide murein units (uncrosslinked, middle of chain) -> D-Alanyl-D-alanine + two linked disacharide pentapeptide and tripeptide murein units (uncrosslinked, middle of chain) | periplasm | 3.4.17.13 | - | -
murein D,D-carboxypeptidase (murein5p3p) (periplasm) | H2O + two linked disacharide pentapeptide and tripeptide murein units (uncrosslinked, middle of chain) -> D-Alanine + two linked disacharide tetrapeptide and tripeptide murein units (uncrosslinked, middle of chain) | periplasm | 3.4.16.4 | SBO_0496 or SBO_3200 | -
murein polymerizing transglycosylase 2 (three linked units) | two linked disacharide pentapeptide murein units (uncrosslinked, middle of chain) [periplasm] + Undecaprenyl-diphospho-N-acetylmuramoyl-(N-acetylglucosamine)-L-ala-D-glu-meso-2,6-diaminopimeloyl-D-ala-D-ala [cytosol] -> H+ [cytosol] + three linked disacharide pentapeptide murein units (uncrosslinked, middle of chain) [periplasm] + Undecaprenyl diphosphate [cytosol] | several | - | (SBO_3383 and SBO_1995) or (SBO_0138 and SBO_1995) or (SBO_1995 and SBO_2543) | -
murein crosslinking transpeptidase 1A:(A2pm->D-ala) (periplasm) | three linked disacharide pentapeptide murein units (uncrosslinked, middle of chain) -> 2 D-Alanine + three disacharide linked murein units (pentapeptide crosslinked tetrapeptide (A2pm->D-ala) tetrapeptide corsslinked tetrapeptide (A2pm->D-ala)) (middle of chain) | periplasm | - | SBO_0072 or SBO_0499 or SBO_3383 or SBO_0138 | -
murein D,D-carboxypeptidase (murein5px4px4p) (periplasm) | H2O + three disacharide linked murein units (pentapeptide crosslinked tetrapeptide (A2pm->D-ala) tetrapeptide corsslinked tetrapeptide (A2pm->D-ala)) (middle of chain) -> D-Alanine + three disacharide linked murein units (tetrapeptide crosslinked tetrapeptide (A2pm->D-ala) & tetrapeptide corsslinked tetrapeptide (A2pm->D-ala)) (middle of chain) | periplasm | 3.4.16.4 | SBO_0496 or SBO_3200 | -

Genes: SBO_0072, SBO_0499, SBO_0138, SBO_3383, SBO_0496, SBO_3200, SBO_1995, SBO_2543

Subsystem: Murein Biosynthesis